One subsystem of EMBL GEMs Pseudomonas massiliensis CB1, a genome-scale metabolic model of Pseudomonas massiliensis CB1: 3 reactions and 1 gene.
The model file names no subsystems; reactions are grouped by the subsystem or pathway that their identifiers have in BiGG, VMH, KEGG or MetaCyc, so a group may be only a fragment of its pathway.

1. Benzoylsuccinyl-CoA thiolase
   CoA + 4 H+ + O-Succinylbenzoyl-CoA <=> Succinyl-CoA + Benzoyl-CoA  (cytosol)

2. Succinyl:benzoate CoA transferase
   4 H+ + Succinyl-CoA + Benzoate <=> Succinate + Benzoyl-CoA  (cytosol)

3. VNDH 2, EC 1.2.1.64
   H2O + NAD+ + 4-Hydroxybenzaldehyde => 4-Hydroxybenzoate + 2 H+ + NADH  (cytosol)
   Genes: WP_040264141.1

Subsystem: Aromatic Compound degradation